One subsystem of BI_AH_community (m-3-lab/giFBA), a genome-scale metabolic model of Bifidobacterium longum subsp. infantis ATCC 15697 = JCM 1222 = DSM 20088: 21 reactions and 23 genes.
The model file names no subsystems; reactions are grouped by the subsystem or pathway that their identifiers have in BiGG, VMH, KEGG or MetaCyc, so a group may be only a fragment of its pathway.

reaction | equation | compartment | EC | gene rule | PMID
L-aspartate oxidase | L-aspartate + O2 -> Iminoaspartate + Hydrogen peroxide + H+ | c__BI | 1.4.3.16 | 391904.8.938.peg | -
quinolinate synthase | Dihydroxyacetone phosphate + Iminoaspartate -> 2 H2O + phosphate + quinolinate(2-) | c__BI | 4.1.99.- | 391904.8.937.peg | -
Nicotinate-Nucleotide Diphosphorylase (Carboxylating) | quinolinate(2-) + 2 H+ + 5-Phospho-alpha-D-ribose 1-diphosphate -> CO2 + Nicotinate D-ribonucleotide + Diphosphate | c__BI | 2.4.2.19 | 391904.8.939.peg | -
Nicotinate-Nucleotide Adenylyltransferase | ATP + H+ + Nicotinate D-ribonucleotide -> Deamino-NAD+ + Diphosphate | c__BI | 2.7.7.1, 2.7.7.18 | 391904.8.1916_4.peg | -
NAD synthase (nh3) | Deamino-NAD+ + ATP + Ammonium -> AMP + H+ + NAD+ + Diphosphate | c__BI | 6.3.1.5, 6.3.5.1 | 391904.8.1786.peg | -
NAD Synthase (Glutamine-Hydrolysing) | ATP + Deamino-NAD+ + L-glutamine + H2O -> AMP + L-glutamate + H+ + NAD+ + Diphosphate | c__BI | 6.3.5.1 | 391904.5.peg.1725 | -
Nicotinate D-Ribonucleotide Phosphohydrolase | H2O + Nicotinate D-ribonucleotide -> Nicotinate D-ribonucleoside + phosphate | c__BI | 3.1.3.-, 3.1.3.5 | 391904.5.peg.2173 or 391904.5.peg.696 | -
NAD Kinase | ATP + NAD+ -> ADP + H+ + NADP+ | c__BI | 2.7.1.23 | 391904.5.peg.1866 | -
nicotinamidase | Nicotinamide + H2O -> Nicotinate + Ammonium | c__BI | 3.5.1.19 | 391904.5.peg.1636 | -
NAPRTase | H+ + Nicotinate + 5-Phospho-alpha-D-ribose 1-diphosphate -> Nicotinate D-ribonucleotide + Diphosphate | c__BI | 2.4.2.11 | 391904.5.peg.410 | -
5-Nucleotidase (dTMP) | NMN + H2O -> N-Ribosylnicotinamide + phosphate | c__BI | - | 391904.5.peg.2173 or 391904.5.peg.696 | -
NAD(P) transhydrogenase (B-specific) | NAD+ + NADPH <-> NADH + NADP+ | c__BI | 1.6.1.1 | 391904.5.peg.1591 and 391904.5.peg.1592 and 391904.5.peg.1593 | -
L-aspartate oxidase | L-aspartate + O2 -> Iminoaspartate + Hydrogen peroxide + H+ | c__AH | 1.4.3.16 | 411469.3.1820.peg | -
quinolinate synthase | Dihydroxyacetone phosphate + Iminoaspartate -> 2 H2O + phosphate + quinolinate(2-) | c__AH | 4.1.99.- | 411469.3.1821.peg | -
Nicotinate-Nucleotide Diphosphorylase (Carboxylating) | quinolinate(2-) + 2 H+ + 5-Phospho-alpha-D-ribose 1-diphosphate -> CO2 + Nicotinate D-ribonucleotide + Diphosphate | c__AH | 2.4.2.19 | 411469.3.1819.peg | -
Nicotinate-Nucleotide Adenylyltransferase | ATP + H+ + Nicotinate D-ribonucleotide -> Deamino-NAD+ + Diphosphate | c__AH | 2.7.7.1, 2.7.7.18 | 411469.3.190.peg | -
NAD synthase (nh3) | Deamino-NAD+ + ATP + Ammonium -> AMP + H+ + NAD+ + Diphosphate | c__AH | 6.3.1.5, 6.3.5.1 | 411469.3.479.peg | -
NAD Synthase (Glutamine-Hydrolysing) | ATP + Deamino-NAD+ + L-glutamine + H2O -> AMP + L-glutamate + H+ + NAD+ + Diphosphate | c__AH | 6.3.5.1 | 411469.3.peg.479 | -
NAD Kinase | ATP + NAD+ -> ADP + H+ + NADP+ | c__AH | 2.7.1.23 | 411469.3.peg.137 | -
nicotinamidase | Nicotinamide + H2O -> Nicotinate + Ammonium | c__AH | 3.5.1.19 | 411469.3.peg.283 | -
NAPRTase | H+ + Nicotinate + 5-Phospho-alpha-D-ribose 1-diphosphate -> Nicotinate D-ribonucleotide + Diphosphate | c__AH | 2.4.2.11 | 411469.3.peg.472 | -

Genes: 391904.8.938.peg, 391904.5.peg.1866, 391904.8.1786.peg, 391904.5.peg.1725, 391904.5.peg.410, 391904.5.peg.1636, 391904.8.1916_4.peg, 391904.8.939.peg, 391904.5.peg.2173, 391904.5.peg.696, 391904.8.937.peg, 391904.5.peg.1591, 391904.5.peg.1592, 391904.5.peg.1593, 411469.3.1820.peg, 411469.3.peg.137, 411469.3.479.peg, 411469.3.peg.479, 411469.3.peg.472, 411469.3.peg.283, 411469.3.190.peg, 411469.3.1819.peg, 411469.3.1821.peg

Subsystem: Nicotinate and nicotinamide metabolism